Cell wall biosynthesis in Vibrio fluvialis 560
Subsystem of AGORA2 Vibrio fluvialis 560, a genome-scale metabolic model of Vibrio fluvialis 560, version 2.01. It holds 38 reactions and 25 genes.

1. R07384 (CDPEAS)
   CMP + 2 H+ + Plasmenylethanolamine <=> 1-Alkenyl-2-acylglycerol + CDP-ethanolamine(1-)  (cytosol)
   Genes: g.244760.CDS.4327

2. Ethanolamine ammonia-lyase (ETHAAL), EC 4.3.1.7
   Ethanolamine => Acetaldehyde + Ammonium  (cytosol)
   Genes: ((g.244760.CDS.2896)) or ((g.244760.CDS.2294)) or ((g.244760.CDS.198))

3. Ethanolamine phosphorylase (ETHAP), EC 4.99.1.-
   Ethanolamine + phosphate => (2-Aminoethyl)phosphonate + Hydrogen peroxide  (cytosol)
   Genes: g.244760.CDS.2875

4. glucosamine-1-phosphate N-acetyltransferase (G1PACT), EC 2.3.1.157
   Acetyl-CoA + D-Glucosamine 1-phosphate => N-Acetyl-D-glucosamine 1-phosphate + CoA + H+  (cytosol)
   Genes: (g.244760.CDS.3885) and (g.244760.CDS.3885)

5. glutamine synthetase (uaaAgld) (GLNSP1), EC 6.3.1.2
   ATP + Ammonium + Undecaprenyl-diphospho-N-acetylmuramoyl-(N-acetylglucosamine)-L-alanyl-D-glutamyl-L-lysyl-D-alanyl-D-alanine => ADP + H+ + phosphate + Undecaprenyl-diphospho-N-acetylmuramoyl-(N-acetylglucosamine)-L-alanyl-D-glutaminyl-L-lysyl-D-alanyl-D-alanine  (cytosol)
   Genes: g.244760.CDS.4277

6. Hexadecanoyl(palmitoyl)-glycerol-3-phosphate O-acyltransferase (HDG3PACT)
   Glycerol 3-phosphate + fa6coa,Iso-C16:0 CoA Isohexadecanoyl-CoA <=> 1-hexadecanoyl-sn-glycerol 3-phosphate + CoA  (cytosol)
   Genes: ((g.244760.CDS.2595)) or ((g.244760.CDS.450) and (g.244760.CDS.498))

7. phosphoglucosamine mutase (PGAMT), EC 5.4.2.10
   D-Glucosamine 1-phosphate <=> D-Glucosamine 6-phosphate  (cytosol)
   Genes: g.244760.CDS.2611

8. Stearoyl-glycerol-3-phosphate O-acyltransferase (SGAT)
   Glycerol 3-phosphate + Stearoyl-CoA (n-C18:0CoA) => 1-octadecanoyl-sn-glycerol 3-phosphate + CoA  (cytosol)
   Genes: ((g.244760.CDS.2595)) or ((g.244760.CDS.450) and (g.244760.CDS.498))

9. Tetradecanoyl-CoA(myristoyl)-glycerol-3-phosphate O-acyltransferase (TDG3PACT)
   Glycerol 3-phosphate + Tetradecanoyl-CoA (n-C14:0CoA) <=> 1-tetradecanoyl-sn-glycerol 3-phosphate + CoA  (cytosol)
   Genes: ((g.244760.CDS.2595)) or ((g.244760.CDS.498) and (g.244760.CDS.450))

10. DTDP-4-Dehydrorhamnose 3, 5-Epimerase (TDPDRE), EC 5.1.3.13
   dTDP-4-dehydro-6-deoxy-alpha-D-glucose(2-) => dTDP-4-dehydro-6-deoxy-L-mannose(2-)  (cytosol)
   Genes: g.244760.CDS.2871

11. myristoyl-lipoteichoic acid synthesis (n=24), linked, N-acetylglucosamine substituted (TECA5S140), EC 2.7.8.-
   Myristoyllipoteichoic acid (n=24), linked, unsubstituted + 24 UDP-N-acetyl-alpha-D-glucosamine(2-) <=> 24 H+ + Myristoyllipoteichoic acid (n=24), linked, N-acetyl-D-glucosamine + 24 UDP  (cytosol)
   Genes: g.244760.CDS.2918

12. palmitoyl-lipoteichoic acid synthesis (n=24), linked, N-acetylglucosamine substituted (TECA5S160), EC 2.7.8.-
   Palmitoyllipoteichoic acid (n=24), linked, unsubstituted + 24 UDP-N-acetyl-alpha-D-glucosamine(2-) <=> 24 H+ + Palmitoyllipoteichoic acid (n=24), linked, N-acetyl-D-glucosamine + 24 UDP  (cytosol)
   Genes: g.244760.CDS.2918

13. stearoyl-lipoteichoic acid synthesis (n=24), linked, N-acetylglucosamine substituted (TECA5S180), EC 2.7.8.-
   Stearoyllipoteichoic acid (n=24), linked, unsubstituted + 24 UDP-N-acetyl-alpha-D-glucosamine(2-) <=> 24 H+ + Stearoyllipoteichoic acid (n=24), linked, N-acetyl-D-glucosamine + 24 UDP  (cytosol)
   Genes: g.244760.CDS.2918

14. anteisopentadecanoyl-lipoteichoic acid synthesis (n=24), linked, N-acetylglucosamine substituted (TECA5SAI15), EC 2.7.8.-
   Anteisopentadecanoyllipoteichoic acid (n=24), linked, unsubstituted + 24 UDP-N-acetyl-alpha-D-glucosamine(2-) <=> Anteisopentadecanoyllipoteichoic acid (n=24), linked, N-acetyl-D-glucosamine + 24 H+ + 24 UDP  (cytosol)
   Genes: g.244760.CDS.2918

15. anteisoheptadecanoyl-lipoteichoic acid synthesis (n=24), linked, N-acetylglucosamine substituted (TECA5SAI17), EC 2.7.8.-
   Anteisoheptadecanoyllipoteichoic acid (n=24), linked, unsubstituted + 24 UDP-N-acetyl-alpha-D-glucosamine(2-) <=> Anteisoheptadecanoyllipoteichoic acid (n=24), linked, N-acetyl-D-glucosamine + 24 H+ + 24 UDP  (cytosol)
   Genes: g.244760.CDS.2918

16. isotetradecanoyl-lipoteichoic acid synthesis (n=24), linked, N-acetylglucosamine substituted (TECA5SI14), EC 2.7.8.-
   Isotetradecanoyllipoteichoic acid (n=24), linked, unsubstituted + 24 UDP-N-acetyl-alpha-D-glucosamine(2-) <=> 24 H+ + Isotetradecanoyllipoteichoic acid (n=24), linked, N-acetyl-D-glucosamine + 24 UDP  (cytosol)
   Genes: g.244760.CDS.2918

17. isopentadecanoyl-lipoteichoic acid synthesis (n=24), linked, N-acetylglucosamine substituted (TECA5SI15), EC 2.7.8.-
   Isopentadecanoyllipoteichoic acid (n=24), linked, unsubstituted + 24 UDP-N-acetyl-alpha-D-glucosamine(2-) <=> 24 H+ + Isopentadecanoyllipoteichoic acid (n=24), linked, N-acetyl-D-glucosamine + 24 UDP  (cytosol)
   Genes: g.244760.CDS.2918

18. isohexadecanoyl-lipoteichoic acid synthesis (n=24), linked, N-acetylglucosamine substituted (TECA5SI16), EC 2.7.8.-
   Isohexadecanoyllipoteichoic acid (n=24), linked, unsubstituted + 24 UDP-N-acetyl-alpha-D-glucosamine(2-) <=> 24 H+ + Isohexadecanoyllipoteichoic acid (n=24), linked, N-acetyl-D-glucosamine + 24 UDP  (cytosol)
   Genes: g.244760.CDS.2918

19. isoheptadecanoyl-lipoteichoic acid synthesis (n=24), linked, N-acetylglucosamine substituted (TECA5SI17), EC 2.7.8.-
   Isoheptadecanoyllipoteichoic acid (n=24), linked, unsubstituted + 24 UDP-N-acetyl-alpha-D-glucosamine(2-) <=> 24 H+ + Isoheptadecanoyllipoteichoic acid (n=24), linked, N-acetyl-D-glucosamine + 24 UDP  (cytosol)
   Genes: g.244760.CDS.2918

20. Teichoic acid D-alanine substituted export (TECAAE)
   Peptidoglycan polymer (n-1 subunits) + Prenol-45n teichoic acid-alanine substituted <=> glycerol teichoic acid (n=45), linked, D-ala substituted + Undecaprenyl phosphate  (cytosol)
   Genes: g.244760.CDS.2018

21. UDP-N-acetylglucosamine:undecaprenylphosphate N-acetylglucosamine -1-phosphate transferase (ACGAMT), EC 2.7.8.33
   UDP-N-acetyl-alpha-D-glucosamine(2-) + Undecaprenyl phosphate => UMP + Undecaprenyl diphospho N-acetyl-glucosamine  (cytosol)
   Genes: g.244760.CDS.2918

22. phospho-N-acetylmuramoyl-pentapeptide-transferase (gamma-glutamate) (PAPPT2), EC 2.7.8.13
   UDP-N-acetylmuramoyl-L-alanyl-gamma-D-glutamyl-L-lysyl-D-alanyl-D-alanine + Undecaprenyl phosphate => Undecaprenyl-diphospho-N-acetylmuramoyl-L-alanyl-gamma-D-glutamyl-L-lysyl-D-alanyl-D-alanine + UMP  (cytosol)
   Genes: g.244760.CDS.4327

23. UDP-N-acetylglucosamine-N-acetylmuramyl-(pentapeptide)pyrophosphoryl-undecaprenol N-acetylglucosamine transferase (UAGPT2), EC 2.4.1.227
   Undecaprenyl-diphospho-N-acetylmuramoyl-L-alanyl-gamma-D-glutamyl-L-lysyl-D-alanyl-D-alanine + UDP-N-acetyl-alpha-D-glucosamine(2-) => H+ + Undecaprenyl-diphospho-N-acetylmuramoyl-(N-acetylglucosamine)-L-alanyl-gamma-D-glutamyl-L-lysyl-D-alanyl-D-alanine + UDP  (cytosol)
   Genes: g.244760.CDS.4132

24. glutamine synthetase (uaaGgla) (GLNSP2), EC 6.3.1.2
   ATP + Ammonium + Undecaprenyl-diphospho-N-acetylmuramoyl-(N-acetylglucosamine)-L-alanyl-gamma-D-glutamyl-L-lysyl-D-alanyl-D-alanine => ADP + H+ + phosphate + Undecaprenyl-diphospho-N-acetylmuramoyl-(N-acetylglucosamine)-L-alanyl-D-isoglutaminyl-L-lysyl-D-alanyl-D-alanine  (cytosol)
   Genes: g.244760.CDS.4277

25. phospho-N-acetylmuramoyl-pentapeptide-transferase (meso-2,6-diaminopimelate) (PAPPT3), EC 2.7.8.13
   Undecaprenyl phosphate + UDP-N-acetylmuramoyl-L-alanyl-D-glutamyl-meso-2,6-diaminopimeloyl-D-alanyl-D-alanine => Undecaprenyl-diphospho-N-acetylmuramoyl-L-alanyl-D-glutamyl-meso-2,6-diaminopimeloyl-D-alanyl-D-alanine + UMP  (cytosol)
   Genes: g.244760.CDS.4327

26. UDP-N-acetylglucosamine-N-acetylmuramyl-(pentapeptide)pyrophosphoryl-undecaprenol N-acetylglucosamine transferase (UAGPT3), EC 2.4.1.227
   UDP-N-acetyl-alpha-D-glucosamine(2-) + Undecaprenyl-diphospho-N-acetylmuramoyl-L-alanyl-D-glutamyl-meso-2,6-diaminopimeloyl-D-alanyl-D-alanine => H+ + Undecaprenyl-diphospho-N-acetylmuramoyl-(N-acetylglucosamine)-L-ala-D-glu-meso-2,6-diaminopimeloyl-D-ala-D-ala + UDP  (cytosol)
   Genes: g.244760.CDS.4132

27. glutamine synthetase (uaagmda) (GLNSP3), EC 6.3.1.2
   ATP + Ammonium + Undecaprenyl-diphospho-N-acetylmuramoyl-(N-acetylglucosamine)-L-ala-D-glu-meso-2,6-diaminopimeloyl-D-ala-D-ala => ADP + H+ + phosphate + Undecaprenyl-diphospho-N-acetylmuramoyl-(N-acetylglucosamine)-L-alanyl-D-glutaminyl-meso-2,6-diaminopimeloyl-D-alanyl-D-alanine  (cytosol)
   Genes: g.244760.CDS.4277

28. Peptidoglycan subunit synthesis (PEPGLY)
   Peptidoglycan polymer (n-1 subunits) + H+ + Undecaprenyl-diphospho-N-acetylmuramoyl-(N-acetylglucosamine)-L-ala-D-glu-meso-2,6-diaminopimeloyl-D-ala-D-ala => Peptidoglycan polymer (n subunits) + CO2 + Undecaprenyl diphosphate  (cytosol)
   Genes: g.244760.CDS.3141 or g.244760.CDS.3527

29. undecaprenyl-diphosphatase (UDCPDP), EC 3.6.1.27
   H2O + Undecaprenyl diphosphate => H+ + phosphate + Undecaprenyl phosphate  (cytosol)
   Genes: g.244760.CDS.92

30. Teichoic acid glucose substituted export (TECAGE)
   Peptidoglycan polymer (n-1 subunits) + Prenol-45n teichoic acid-glucose substituted <=> glycerol teichoic acid (n=45), linked, glucose substituted + Undecaprenyl phosphate  (cytosol)
   Genes: g.244760.CDS.2018

31. Teichoic acid unsubstituted export (TECAUE)
   Peptidoglycan polymer (n-1 subunits) + Prenol-45n teichoic acid <=> glycerol teichoic acid (n=45), linked, unsubstituted + Undecaprenyl phosphate  (cytosol)
   Genes: g.244760.CDS.2018

32. UDP-N-acetylenolpyruvoylglucosamine reductase (UAPGR), EC 1.1.1.158
   H+ + NADPH + UDP-N-acetyl-3-O-(1-carboxyvinyl)-D-glucosamine => NADP+ + UDP-N-acetylmuramate  (cytosol)
   Genes: g.244760.CDS.309

33. UDP-N-acetylmuramoyl-L-alanine synthetase (UAMAS), EC 6.3.2.8
   L-alanine + ATP + UDP-N-acetylmuramate => ADP + H+ + phosphate + UDP-N-acetylmuramoyl-L-alanine  (cytosol)
   Genes: g.244760.CDS.4194

34. UDP-N-acetylmuramoyl-L-alanyl-D-glutamate synthetase (UAMAGS), EC 6.3.2.9
   ATP + D-Glutamate + UDP-N-acetylmuramoyl-L-alanine => ADP + H+ + phosphate + UDP-N-acetylmuramoyl-L-alanyl-D-glutamate  (cytosol)
   Genes: g.244760.CDS.3953

35. UDP-N-acetylmuramoyl-L-alanyl-D-glutamyl-meso-2,6-diaminopimelate synthetase (UAAGDS), EC 6.3.2.13
   meso-2,6-Diaminoheptanedioate + ATP + UDP-N-acetylmuramoyl-L-alanyl-D-glutamate => ADP + H+ + phosphate + UDP-N-acetylmuramoyl-L-alanyl-D-gamma-glutamyl-meso-2,6-diaminopimelate  (cytosol)
   Genes: g.244760.CDS.4165

36. UDP-N-acetylmuramoyl-L-alanyl-D-glutamyl-meso-2,6-diaminopimeloyl-D-alanyl-D-alanine synthetase (UGMDDS), EC 6.3.2.15
   D-Alanyl-D-alanine + ATP + UDP-N-acetylmuramoyl-L-alanyl-D-gamma-glutamyl-meso-2,6-diaminopimelate => ADP + H+ + phosphate + UDP-N-acetylmuramoyl-L-alanyl-D-glutamyl-meso-2,6-diaminopimeloyl-D-alanyl-D-alanine  (cytosol)
   Genes: g.244760.CDS.4273

37. Undecaprenyl diphosphate synthase (UDCPDPS), EC 2.5.1.31
   Farnesyl diphosphate + 8 Isopentenyl diphosphate => 8 Diphosphate + Undecaprenyl diphosphate  (cytosol)
   Genes: g.244760.CDS.3959

38. URFGTT, EC 2.1.1.-
   2-Octaprenyl-6-methoxy-1,4-benzoquinone + S-Adenosyl-L-methionine => 2-Octaprenyl-3-methyl-6-methoxy-1,4-benzoquinone + S-Adenosyl-L-homocysteine + H+  (cytosol)
   Genes: g.244760.CDS.4020

Genes: g.244760.CDS.2918, g.244760.CDS.4327, g.244760.CDS.2896, g.244760.CDS.2294, g.244760.CDS.198, g.244760.CDS.2875, g.244760.CDS.3885, g.244760.CDS.4277, g.244760.CDS.2595, g.244760.CDS.450, g.244760.CDS.498, g.244760.CDS.3141, g.244760.CDS.3527, g.244760.CDS.2611, g.244760.CDS.2871, g.244760.CDS.2018, g.244760.CDS.4165, g.244760.CDS.4132, g.244760.CDS.3953, g.244760.CDS.4194, g.244760.CDS.309, g.244760.CDS.92, g.244760.CDS.3959, g.244760.CDS.4273, g.244760.CDS.4020